BiGGr 562_15191: Threonine and Lysine Metabolism
Organism: Escherichia coli (genome 562.15191)
19 reactions and 25 genes.
The model file names no subsystems; reactions are grouped by the subsystem or pathway that their identifiers have in BiGG, VMH, KEGG or MetaCyc, so a group may be only a fragment of its pathway.

1. succinyl-diaminopimelate desuccinylase, EC 3.5.1.18
   H2O + N-(3-carboxylatopropionyl)-LL-2,6-diaminopimelate(2-) → (2S,6S)-2,6-diaminopimelic acid dizwitterion + succinate(2-)  (cytosol)
   Genes: GHDKKOLI_02717

2. diaminopimelate epimerase, EC 5.1.1.7
   (2S,6S)-2,6-diaminopimelic acid dizwitterion ⇌ meso-2,6-diaminopimelic acid dizwitterion  (cytosol)
   Genes: GHDKKOLI_04150

3. diaminopimelate decarboxylase, EC 4.1.1.20
   meso-2,6-diaminopimelic acid dizwitterion + hydron → CO2 + L-lysinium(1+)  (cytosol)
   Genes: GHDKKOLI_03057

4. lysine 2,3-aminomutase, EC 5.4.3.2
   L-lysinium(1+) ⇌ (3S)-3,6-diammoniohexanoate  (cytosol)
   Genes: GHDKKOLI_04567

5. lysine decarboxylase, EC 4.1.1.18
   hydron + L-lysinium(1+) → cadaverine(2+) + CO2  (cytosol)
   Genes: GHDKKOLI_00183 or GHDKKOLI_04482

6. homoserine kinase, EC 2.7.1.39
   ATP(4-) + L-homoserine → ADP(3-) + hydron + O-phosphonato-L-homoserine(2-)  (cytosol)
   Genes: GHDKKOLI_00002

7. aspartate kinase, EC 2.7.2.4
   L-aspartate(1-) + ATP(4-) ⇌ 4-phosphonato-L-aspartic acid(2-) + ADP(3-)  (cytosol)
   Genes: GHDKKOLI_00001 or GHDKKOLI_04285 or GHDKKOLI_04368

8. aspartate-semialdehyde dehydrogenase, EC 1.2.1.11
   L-aspartic acid 4-semialdehyde + NADP(3-) + phosphate ⇌ 4-phosphonato-L-aspartic acid(2-) + hydron + NADPH(4-)  (cytosol)
   Genes: GHDKKOLI_03741

9. dihydrodipicolinate reductase (NADPH), EC 1.3.1.26
   (S)-2,3-dihydrodipicolinate(2-) + hydron + NADPH(4-) → NADP(3-) + (S)-2,3,4,5-tetrahydrodipicolinate(2-)  (cytosol)
   Genes: GHDKKOLI_00029

10. homoserine dehydrogenase (NADPH), EC 1.1.1.3
   L-homoserine + NADP(3-) ⇌ L-aspartic acid 4-semialdehyde + hydron + NADPH(4-)  (cytosol)
   Genes: GHDKKOLI_04285 or GHDKKOLI_00001

11. dihydrodipicolinate synthase
   L-aspartic acid 4-semialdehyde + pyruvate → (S)-2,3-dihydrodipicolinate(2-) + 2 H2O + hydron  (cytosol)
   Genes: GHDKKOLI_02725

12. L-allo-threonine dehydrogenase, EC 1.1.1.381
   L-allothreonine zwitterion + NADP(3-) ⇌ L-2-amino-3-oxobutanoic acid + hydron + NADPH(4-)  (cytosol)
   Genes: GHDKKOLI_01801

13. L-2-amino-3-oxobutanoate decarboxylation (spontaneous), EC 1.1.1.381
   L-2-amino-3-oxobutanoic acid + hydron → ammonioacetone + CO2  (cytosol)
   Genes: none (spontaneous)

14. aminopropanol dehydrogenase reversible, EC 1.1.1.75, 2.3.1.37
   ammonioacetone + hydron + NADH(2-) ⇌ (2R)-2-hydroxypropylammonium + NAD(1-)  (cytosol)
   Genes: GHDKKOLI_04290

15. tetrahydrodipicolinate succinylase, EC 2.3.1.117
   H2O + succinyl-CoA(5-) + (S)-2,3,4,5-tetrahydrodipicolinate(2-) → coenzyme A(4-) + L-2-succinylamino-6-oxoheptanedioate(3-)  (cytosol)
   Genes: GHDKKOLI_00162

16. succinyldiaminopimelate transaminase, EC 2.6.1.17
   2-oxoglutarate(2-) + N-(3-carboxylatopropionyl)-LL-2,6-diaminopimelate(2-) ⇌ L-glutamate(1-) + L-2-succinylamino-6-oxoheptanedioate(3-)  (cytosol)
   Genes: GHDKKOLI_03668 or GHDKKOLI_01589 or GHDKKOLI_01987 or GHDKKOLI_02879 or GHDKKOLI_01064

17. phospho-L-threonine phosphatase (periplasmic), EC 3.1.3
   H2O + O-phosphonato-L-threonine(2-) → phosphate + L-threonine zwitterion  (periplasm)
   Genes: GHDKKOLI_04402 or GHDKKOLI_00403

18. L-allo-Threonine Aldolase
   L-allothreonine zwitterion → acetaldehyde + glycine  (cytosol)
   Genes: GHDKKOLI_02799 or GHDKKOLI_00930

19. Threonine aldolase, EC 4.1.2.48, 4.1.2.5
   L-threonine zwitterion → acetaldehyde + glycine  (cytosol)
   Genes: GHDKKOLI_02799 or GHDKKOLI_00930

Genes: GHDKKOLI_04567, GHDKKOLI_02717, GHDKKOLI_04150, GHDKKOLI_00029, GHDKKOLI_00002, GHDKKOLI_03668, GHDKKOLI_01589, GHDKKOLI_01987, GHDKKOLI_02879, GHDKKOLI_01064, GHDKKOLI_02725, GHDKKOLI_00001, GHDKKOLI_04285, GHDKKOLI_04368, GHDKKOLI_03741, GHDKKOLI_03057, GHDKKOLI_04402, GHDKKOLI_00403, GHDKKOLI_00183, GHDKKOLI_04482, GHDKKOLI_00162, GHDKKOLI_02799, GHDKKOLI_00930, GHDKKOLI_01801, GHDKKOLI_04290